One subsystem of Lactobacillus paracasei strain 1316.rep2_LPAR (Tjmoutinho/Lactobacillus), a genome-scale metabolic model of Lacticaseibacillus paracasei: 10 reactions and 9 genes.
The model file names no subsystems; reactions are grouped by the subsystem or pathway that their identifiers have in BiGG, VMH, KEGG or MetaCyc, so a group may be only a fragment of its pathway.

- H2O + Glycerophosphocholine -> H+ + Glycerol-3-phosphate + Choline in the cytosol. sn-Glycero-3-phosphocholine glycerophosphohydrolase (EC 3.1.4.2, 3.1.4.46), encoded by 1597_._18_._peg_._1366 or 1597_._18_._peg_._2534.
- NADP + Glycerol-3-phosphate <-> NADPH + H+ + Glycerone-phosphate in the cytosol. sn-Glycerol-3-phosphate:NADP+ 2-oxidoreductase (EC 1.1.1.94), encoded by 1597_._18_._peg_._2446 or 1597_._18_._peg_._2446.
- NAD + Glycerol-3-phosphate <-> NADH + H+ + Glycerone-phosphate in the cytosol. sn-Glycerol-3-phosphate:NAD+ 2-oxidoreductase (EC 1.1.1.8, 1.1.1.94), encoded by 1597_._18_._peg_._2446 or 1597_._18_._peg_._2446.
- Glycerone-phosphate + Acyl-CoA <-> CoA + Acylglycerone phosphate in the cytosol. Acyl-CoA:glycerone-phosphate O-acyltransferase (EC 2.3.1.42), encoded by 1597_._18_._peg_._593.
- FAD + H+ + Glycerol-3-phosphate <-> Glycerone-phosphate + FADH2 in the cytosol. sn-Glycerol-3-phosphate:(acceptor) 2-oxidoreductase (EC 1.1.5.3, 1.1.99.5), encoded by 1597_._18_._peg_._1275 or 1597_._18_._peg_._328.
- H2O + Glycerophosphoethanolamine <-> H+ + Glycerol-3-phosphate + Aminoethanol in the cytosol. sn-Glycero-3-phosphoethanolamine glycerophosphohydrolase (EC 3.1.4.2, 3.1.4.46), encoded by 1597_._18_._peg_._1366 or 1597_._18_._peg_._2534.
- CTP + Glycerol-3-phosphate -> PPi + CDPglycerol in the cytosol. CTP:sn-glycerol-3-phosphate cytidylyltransferase (EC 2.7.7.39), no gene assigned.
- Aminoethanol <-> NH3 + Acetaldehyde in the cytosol. ethanolamine ammonia-lyase (acetaldehyde-forming) (EC 4.3.1.7), encoded by 1597_._18_._peg_._1336.
- ATP + Choline <-> ADP + H+ + Phosphocholine in the cytosol. ATP:choline phosphotransferase (EC 2.7.1.32), encoded by 1597_._18_._peg_._2067.
- CTP + Phosphoethanolamine <-> PPi + CDPethanolamine in the cytosol. CTP:ethanolamine-phosphate cytidylyltransferase (EC 2.7.7.14), encoded by 1597_._18_._peg_._1154.

Subsystem: Glycerophospholipid metabolism